Pathway: Nicotinate and nicotinamide metabolism - Citrobacter amalonaticus FDAARGOS_165
KEGG pathway caf00760
Organism: Citrobacter amalonaticus FDAARGOS_165 (Prokaryotes > Bacteria > Enterobacteria > Citrobacter)
The steps and any description are KEGG's general ones. This genome's genes are matched to them by orthology.
Only part of this genome's gene assignments is listed here.
Class: Metabolism > Metabolism of cofactors and vitamins

NAD biosynthesis, aspartate => quinolinate => NAD (module M00115, complete in this genome)
1. L-Aspartate => Iminoaspartate. L-Aspartate + Oxygen <=> Iminoaspartate + Hydrogen peroxide (R00481, EC 1.4.3.16). Catalysed by L-aspartate oxidase: AL524_08925.
2. Iminoaspartate => Quinolinate. Quinolinate + 2 H2O + Orthophosphate <=> Iminoaspartate + Glycerone phosphate (R04292, EC 2.5.1.72). Catalysed by quinolinate synthase: AL524_18865.
3. Quinolinate => Nicotinate D-ribonucleotide. Nicotinate D-ribonucleotide + Diphosphate + CO2 <=> Quinolinate + 5-Phospho-alpha-D-ribose 1-diphosphate (R03348, EC 2.4.2.19). Catalysed by nicotinate-nucleotide pyrophosphorylase (carboxylating): AL524_21925.
4. Nicotinate D-ribonucleotide <=> Deamino-NAD+. ATP + Nicotinate D-ribonucleotide <=> Diphosphate + Deamino-NAD+ (R03005, EC 2.7.7.1, 2.7.7.18). Catalysed by nicotinate-nucleotide adenylyltransferase: AL524_19440; HTH-type transcriptional regulator, transcriptional repressor of NAD biosynthesis genes: AL524_06945.
5. Deamino-NAD+ => NAD+. ATP + Deamino-NAD+ + Ammonia <=> AMP + Diphosphate + NAD+ (R00189, EC 6.3.1.5). Catalysed by NAD+ synthase: nadE (AL524_16365).

Further reactions
* Succinate semialdehyde => Succinate. Succinate semialdehyde + NAD+ + H2O <=> Succinate + NADH + H+ (R00713, EC 1.2.1.16, 1.2.1.24). Catalysed by succinate-semialdehyde dehydrogenase / glutarate-semialdehyde dehydrogenase: AL524_00460, AL524_08590; succinate-semialdehyde dehydrogenase: AL524_15380.
* Succinate semialdehyde => Succinate. Succinate semialdehyde + NADP+ + H2O <=> Succinate + NADPH + H+ (R00714, EC 1.2.1.16, 1.2.1.79). Catalysed by succinate-semialdehyde dehydrogenase / glutarate-semialdehyde dehydrogenase: AL524_00460, AL524_08590; succinate-semialdehyde dehydrogenase: AL524_15380.
* Nicotinate D-ribonucleotide <=> Nicotinate. Nicotinate D-ribonucleotide + Diphosphate + ADP + Orthophosphate <=> Nicotinate + 5-Phospho-alpha-D-ribose 1-diphosphate + ATP + H2O + H+ (R01724, EC 6.3.4.21). Catalysed by nicotinate phosphoribosyltransferase: pncB (AL524_17940).
* Nicotinate D-ribonucleotide => Nicotinate D-ribonucleoside. Nicotinate D-ribonucleotide + H2O <=> Nicotinate D-ribonucleoside + Orthophosphate (R03346, EC 3.1.3.5). Catalysed by 5'-nucleotidase: AL524_19320; 5'/3'-nucleotidase: AL524_08050; 5'-nucleotidase / UDP-sugar diphosphatase: ushA (AL524_20485).
* Nicotinate D-ribonucleoside <=> Nicotinate. Nicotinate D-ribonucleoside + Orthophosphate <=> Nicotinate + alpha-D-Ribose 1-phosphate + H+ (R02295, EC 2.4.2.1). Catalysed by purine-nucleoside phosphorylase: AL524_10025; purine-nucleoside phosphorylase: deoD (AL524_06920).
* Deamino-NAD+ => Nicotinate D-ribonucleotide. Deamino-NAD+ + H2O <=> AMP + Nicotinate D-ribonucleotide (R03004, EC 3.6.1.22, 3.6.1.9). Catalysed by NAD+ diphosphatase: AL524_04770; nucleoside triphosphate diphosphatase: AL524_07885.
* Nicotinamide => Nicotinate. Nicotinamide + H2O <=> Nicotinate + Ammonia (R01268, EC 3.5.1.19). Catalysed by nicotinamidase/pyrazinamidase: AL524_16490.
* NAD+ => Nicotinamide D-ribonucleotide. NAD+ + H2O <=> AMP + Nicotinamide D-ribonucleotide (R00103, EC 3.6.1.22, 3.6.1.9). Catalysed by NAD+ diphosphatase: AL524_04770; nucleoside triphosphate diphosphatase: AL524_07885.
* Nicotinamide D-ribonucleotide <=> NAD+. ATP + Nicotinamide D-ribonucleotide <=> Diphosphate + NAD+ (R00137, EC 2.7.7.1, 2.7.7.18). Catalysed by nicotinate-nucleotide adenylyltransferase: AL524_19440; HTH-type transcriptional regulator, transcriptional repressor of NAD biosynthesis genes: AL524_06945.
* NAD+ => NADP+. ATP + NAD+ <=> ADP + NADP+ (R00104, EC 2.7.1.23). Catalysed by NAD+ kinase: AL524_08725.
* NAD+ <=> NADP+. NADPH + NAD+ <=> NADP+ + NADH (R00112, EC 1.6.1.1). Catalysed by NAD(P) transhydrogenase: AL524_04585.
* NAD+ => Nicotinamide. NAD+ + Histone N6-acetyl-L-lysine + H2O <=> Nicotinamide + Histone-L-lysine + O-Acetyl-ADP-ribose + H+ (R10633, EC 2.3.1.286). Catalysed by NAD-dependent protein deacetylase/lipoamidase: AL524_16735.
* NAD+ => Nicotinamide. NAD+ + Protein N6-acetyl-L-lysine + H2O <=> Nicotinamide + Protein lysine + O-Acetyl-ADP-ribose + H+ (R10634, EC 2.3.1.286). Catalysed by NAD-dependent protein deacetylase/lipoamidase: AL524_16735.
* NAD+ <=> NADP+. NADPH + NAD+ + H+ <=> NADP+ + NADH + H+ (R13176, EC 7.1.1.1). Catalysed by proton-translocating NAD(P)+ transhydrogenase subunit alpha: pntA (AL524_15635); proton-translocating NAD(P)+ transhydrogenase subunit beta: AL524_15630.
* Nicotinamide D-ribonucleotide => Nicotinate D-ribonucleotide. Nicotinamide D-ribonucleotide + H2O <=> Nicotinate D-ribonucleotide + Ammonia (R02322, EC 3.5.1.42). Catalysed by nicotinamide-nucleotide amidase: AL524_08380.
* Nicotinamide D-ribonucleotide => Nicotinamide-beta-riboside. Nicotinamide D-ribonucleotide + H2O <=> Nicotinamide-beta-riboside + Orthophosphate (R02323, EC 3.1.3.5). Catalysed by 5'-nucleotidase: AL524_19320; 5'/3'-nucleotidase: AL524_08050; 5'-nucleotidase / UDP-sugar diphosphatase: ushA.
* Nicotinamide-beta-riboside <=> Nicotinamide. Nicotinamide-beta-riboside + Orthophosphate <=> Nicotinamide + alpha-D-Ribose 1-phosphate (R02294, EC 2.4.2.1). Catalysed by purine-nucleoside phosphorylase: AL524_10025; purine-nucleoside phosphorylase: deoD.
* Nicotinamide-beta-riboside => Nicotinamide D-ribonucleotide. ATP + Nicotinamide-beta-riboside <=> ADP + Nicotinamide D-ribonucleotide (R02324, EC 2.7.1.22). Catalysed by HTH-type transcriptional regulator, transcriptional repressor of NAD biosynthesis genes: AL524_06945.

Modules complete in this genome
* NAD biosynthesis, aspartate => quinolinate => NAD (M00115)
